One subsystem of Caenorhabditis_elegans_metabolic_network_model_iCEL1273 (ImNotaGit/MTA), a genome-scale metabolic model of Caenorhabditis elegans: 3 reactions and 3 genes.

1. Acetyl-CoA:carbon-dioxide ligase (ADP-forming); biotin-carboxyl-carrier-protein:carbon-dioxide ligase (ADP-forming)
   Acetyl-CoA + ATP + Bicarbonate ⇌ ADP + H+ + Malonyl-CoA + Phosphate  (cytosol)
   Genes: T28F3.5 or pod-2

2. fatty acid synthetase (palmitate, n-C16:0)
   Acetyl-CoA + 20 H+ + 7 Malonyl-CoA + 14 NADPH → 7 CO2 + 8 CoA + 6 H2O + Hexadecanoate (n-C16:0) + 14 NADP+  (cytosol)
   Genes: fasn-1

3. fatty acid synthetase (n-C14:0)
   Acetyl-CoA + 17 H+ + 6 Malonyl-CoA + 12 NADPH → 6 CO2 + 7 CoA + 5 H2O + 12 NADP+ + tetradecanoate (n-C14:0)  (cytosol)
   Genes: fasn-1

Genes: T28F3.5, pod-2, fasn-1

Subsystem: Fatty acid biosynthesis